A KEGG organism pathway
Organism: Pygoscelis adeliae (Adelie penguin) (Eukaryotes > Animals > Birds > other Neoaves)
Genes are placed on KEGG's reference pathway by orthology. The organism may not use every step.
Only part of this genome's gene assignments is listed here. (part 2 of 2)

Further reactions
* 1,2-Diacyl-sn-glycerol <=> Phosphatidate. ATP + 1,2-Diacyl-sn-glycerol <=> ADP + Phosphatidate (R02240, EC 2.7.1.107). Catalysed by diacylglycerol kinase (ATP): DGKD (103912694), DGKH (103915908), DGKG (103916240), DGKE (103916666), DGKB (103918710), DGKQ (103921072), DGKZ (103921737), DGKK (103923621), DGKI (103924398).
* Links Triacylglycerol and 1,2-Diacyl-sn-glycerol. Triacylglycerol + CoA <=> 1,2-Diacyl-sn-glycerol + Acyl-CoA (R02251, EC 2.3.1.20). Catalysed by diacylglycerol O-acyltransferase 2: DGAT2 (103915186), 103919207.
* Phosphatidylcholine <=> (9Z,12Z,15Z)-Octadecatrienoic acid. Phosphatidylcholine + H2O <=> 1-Acyl-sn-glycero-3-phosphocholine + (9Z,12Z,15Z)-Octadecatrienoic acid (R07859, EC 3.1.1.4). Catalysed by secretory phospholipase A2: PLA2G10 (103917626), 103918002, 103918003, 103918004, PLA2G12B (103918461), 103921556, PLA2G1B (103922695), PLA2G12A (103926114); cytosolic phospholipase A2: PLA2G4F (103912806), 103912808, 103912809, 103912844, 103912845, 103912846, 103912848, 103912850, PLA2G4C (103917382), PLA2G4A (103922181); calcium-independent phospholipase A2: PLA2G6 (103924163).
* Phosphatidylethanolamine <=> 1,2-Diacyl-sn-glycerol. Phosphatidylethanolamine + H2O <=> 1,2-Diacyl-sn-glycerol + Ethanolamine phosphate (R02052, EC 3.1.4.62). Catalysed by sphingomyelin synthase / ceramide phosphoethanolamine synthase / phosphatidylethanolamine phospholipase C: SGMS2 (103919537), SGMS1 (103924275); ceramide phosphoethanolamine synthase / phosphatidylethanolamine phospholipase C: SAMD8 (103915596).
* Phosphatidylethanolamine <=> Phosphatidyl-N-methylethanolamine. S-Adenosyl-L-methionine + Phosphatidylethanolamine <=> S-Adenosyl-L-homocysteine + Phosphatidyl-N-methylethanolamine (R02056, EC 2.1.1.17). Catalysed by phosphatidylethanolamine/phosphatidyl-N-methylethanolamine N-methyltransferase: PEMT (103918797).
* Phosphatidyl-N-methylethanolamine <=> Phosphatidyl-N-dimethylethanolamine. S-Adenosyl-L-methionine + Phosphatidyl-N-methylethanolamine <=> S-Adenosyl-L-homocysteine + Phosphatidyl-N-dimethylethanolamine (R03424, EC 2.1.1.71). Catalysed by phosphatidylethanolamine/phosphatidyl-N-methylethanolamine N-methyltransferase: PEMT.
* Phosphatidyl-N-dimethylethanolamine <=> Phosphatidylcholine. S-Adenosyl-L-methionine + Phosphatidyl-N-dimethylethanolamine <=> S-Adenosyl-L-homocysteine + Phosphatidylcholine (R01320, EC 2.1.1.71). Catalysed by phosphatidylethanolamine/phosphatidyl-N-methylethanolamine N-methyltransferase: PEMT.
* Phosphatidylethanolamine <=> 1,2-Diacyl-sn-glycerol. CDP-ethanolamine + 1,2-Diacyl-sn-glycerol <=> CMP + Phosphatidylethanolamine (R02057, EC 2.7.8.1). Catalysed by ethanolaminephosphotransferase: 103923143, SELENOI (103923908); choline/ethanolamine phosphotransferase: CEPT1 (103926254).
* Phosphatidylserine <=> Phosphatidylethanolamine. Phosphatidylethanolamine + L-Serine <=> Phosphatidylserine + Ethanolamine (R07376, EC 2.7.8.29). Catalysed by phosphatidylserine synthase 2: PTDSS2 (103925320).
* ADP <=> ATP. ATP + NDP <=> ADP + Nucleoside triphosphate (R00331, EC 2.7.4.6). Catalysed by nucleoside-diphosphate kinase: 103916674, 103916675, 103917201, NME7 (103922441), NME6 (103924106); adenylate/nucleoside-diphosphate kinase: AK9 (103918991).
* L-Ornithine <=> L-Glutamate 5-semialdehyde. L-Ornithine + 2-Oxoglutarate <=> L-Glutamate 5-semialdehyde + L-Glutamate (R00667, EC 2.6.1.13). Catalysed by ornithine--oxo-acid transaminase: OAT (103918530).
* L-Glutamate 5-semialdehyde <=> L-Glutamyl 5-phosphate. L-Glutamate 5-semialdehyde + Orthophosphate + NADP+ <=> L-Glutamyl 5-phosphate + NADPH + H+ (R03313, EC 1.2.1.41). Catalysed by delta-1-pyrroline-5-carboxylate synthetase: ALDH18A1.
* L-Ornithine <=> Putrescine. L-Ornithine <=> Putrescine + CO2 (R00670, EC 4.1.1.17). Catalysed by ornithine decarboxylase: ODC1 (103924038).
* N-Methylputrescine <=> 1-Methylpyrrolinium. N-Methylputrescine + Oxygen + H+ <=> 1-Methylpyrrolinium + Hydrogen peroxide + Ammonia (R04027, EC 1.4.3.21). Catalysed by primary-amine oxidase: 103919117, AOC3.
* S-Adenosylmethioninamine + Putrescine <=> Spermidine. S-Adenosylmethioninamine + Putrescine <=> 5'-Methylthioadenosine + Spermidine (R01920, EC 2.5.1.16). Catalysed by spermidine synthase: SRM (103918041).
* sn-Glycerol 3-phosphate <=> Glycerone phosphate. sn-Glycerol 3-phosphate + NAD+ <=> Glycerone phosphate + NADH + H+ (R00842, EC 1.1.1.8). Catalysed by glycerol-3-phosphate dehydrogenase (NAD+): GPD1 (103914601), GPD1L (103917067), 103919593.
* sn-Glycerol 3-phosphate <=> Glycerone phosphate. sn-Glycerol 3-phosphate + FAD <=> Glycerone phosphate + FADH2 (R00848, EC 1.1.5.3). Catalysed by glycerol-3-phosphate dehydrogenase: GPD2 (103925329).
* sn-Glycerol 3-phosphate <=> 1-Acyl-sn-glycerol 3-phosphate. sn-Glycerol 3-phosphate + Acyl-CoA <=> 1-Acyl-sn-glycerol 3-phosphate + CoA (R00851, EC 2.3.1.15). Catalysed by glycerol-3-phosphate O-acyltransferase 1/2: GPAM (103918575); glycerol-3-phosphate O-acyltransferase 3/4: 103919897, 103919898, GPAT4 (103920546).
* D-Ribulose 5-phosphate <=> D-Xylulose 5-phosphate (R01529, EC 5.1.3.1). Catalysed by ribulose-phosphate 3-epimerase: RPE (103921651).
* 4-Hydroxy-3-polyprenylbenzoate <=> 3,4-Dihydroxy-5-polyprenylbenzoate. 4-Hydroxy-3-polyprenylbenzoate + 2 Reduced [2Fe-2S] ferredoxin + Oxygen + 2 H+ <=> 3,4-Dihydroxy-5-polyprenylbenzoate + 2 Oxidized [2Fe-2S] ferredoxin + H2O (R08770, EC 1.14.15.45). Catalysed by 4-hydroxy-3-polyprenylbenzoate 5-hydroxylase / 2-methoxy-6-polyprenylphenol 4-hydroxylase: COQ6 (103913030).
* 3,4-Dihydroxy-5-polyprenylbenzoate <=> 3-Methoxy-4-hydroxy-5-polyprenylbenzoate. 3,4-Dihydroxy-5-polyprenylbenzoate + S-Adenosyl-L-methionine <=> 3-Methoxy-4-hydroxy-5-polyprenylbenzoate + S-Adenosyl-L-homocysteine (R08771, EC 2.1.1.114). Catalysed by polyprenyldihydroxybenzoate methyltransferase / 3-demethylubiquinol 3-O-methyltransferase: COQ3 (103913631).
* 3-Methoxy-4-hydroxy-5-polyprenylbenzoate <=> 2-Polyprenyl-6-methoxyphenol. 3-Methoxy-4-hydroxy-5-polyprenylbenzoate <=> 2-Polyprenyl-6-methoxyphenol + CO2 (R08772, EC 4.1.1.130). Catalysed by 4-hydroxy-3-methoxy-5-polyprenylbenzoate decarboxylase: COQ4 (103915394).
* 2-Polyprenyl-6-methoxyphenol <=> 2-Polyprenyl-6-methoxy-1,4-benzoquinone. 2-Polyprenyl-6-methoxyphenol + Oxygen <=> 2-Polyprenyl-6-methoxy-1,4-benzoquinone + H2O (R08773, EC 1.14.13.-). Catalysed by 4-hydroxy-3-polyprenylbenzoate 5-hydroxylase / 2-methoxy-6-polyprenylphenol 4-hydroxylase: COQ6.
* 2-Polyprenyl-6-methoxy-1,4-benzoquinone <=> 2-Polyprenyl-3-methyl-6-methoxy-1,4-benzoquinone. 2-Polyprenyl-6-methoxy-1,4-benzoquinone + S-Adenosyl-L-methionine <=> 2-Polyprenyl-3-methyl-6-methoxy-1,4-benzoquinone + S-Adenosyl-L-homocysteine (R08774). Catalysed by 2-methoxy-6-polyprenyl-1,4-benzoquinol methylase: COQ5.
* 2-Polyprenyl-3-methyl-6-methoxy-1,4-benzoquinone <=> 2-Polyprenyl-3-methyl-5-hydroxy-6-methoxy-1,4-benzoquinone. 2-Polyprenyl-3-methyl-6-methoxy-1,4-benzoquinone + Reduced acceptor + Oxygen <=> 2-Polyprenyl-3-methyl-5-hydroxy-6-methoxy-1,4-benzoquinone + Acceptor + H2O (R08775, EC 1.14.13.-). Catalysed by 3-demethoxyubiquinol 3-hydroxylase: COQ7.
* 2-Polyprenyl-3-methyl-5-hydroxy-6-methoxy-1,4-benzoquinone <=> Ubiquinone. 2-Polyprenyl-3-methyl-5-hydroxy-6-methoxy-1,4-benzoquinone + S-Adenosyl-L-methionine <=> Ubiquinone + S-Adenosyl-L-homocysteine (R08781, EC 2.1.1.64). Catalysed by polyprenyldihydroxybenzoate methyltransferase / 3-demethylubiquinol 3-O-methyltransferase: COQ3.
* 2-Polyprenyl-3-methyl-6-methoxy-1,4-benzoquinone <=> 2-Polyprenyl-3-methyl-5-hydroxy-6-methoxy-1,4-benzoquinone. 2-Polyprenyl-3-methyl-6-methoxy-1,4-benzoquinone + NADH + Oxygen <=> 2-Polyprenyl-3-methyl-5-hydroxy-6-methoxy-1,4-benzoquinone + NAD+ + H2O (R13408, EC 1.14.13.253). Catalysed by 3-demethoxyubiquinone 3-hydroxylase (NADH): COQ7.
* D-Fructose 6-phosphate <=> D-Fructose 1,6-bisphosphate. ATP + D-Fructose 6-phosphate <=> ADP + D-Fructose 1,6-bisphosphate (R00756, EC 2.7.1.11). Catalysed by 6-phosphofructokinase 1: PFKL (103915943), PFKP (103918268).
* D-Fructose 1,6-bisphosphate <=> Glycerone phosphate + D-Glyceraldehyde 3-phosphate (R01068, EC 4.1.2.13). Catalysed by fructose-bisphosphate aldolase, class I: ALDOB (103915660).
* D-Glyceraldehyde 3-phosphate <=> Glycerone phosphate (R01015, EC 5.3.1.1). Catalysed by triosephosphate isomerase (TIM): TPI1 (103920930).
* D-Glyceraldehyde 3-phosphate <=> 3-Phospho-D-glyceroyl phosphate. D-Glyceraldehyde 3-phosphate + Orthophosphate + NAD+ <=> 3-Phospho-D-glyceroyl phosphate + NADH + H+ (R01061, EC 1.2.1.12). Catalysed by glyceraldehyde 3-phosphate dehydrogenase (phosphorylating): GAPDH (103921100).
* D-Glyceraldehyde 3-phosphate + D-Fructose 6-phosphate <=> D-Erythrose 4-phosphate + D-Xylulose 5-phosphate. D-Fructose 6-phosphate + D-Glyceraldehyde 3-phosphate <=> D-Erythrose 4-phosphate + D-Xylulose 5-phosphate (R01067, EC 2.2.1.1). Catalysed by transketolase: TKT (103925490).
* D-Glyceraldehyde 3-phosphate + Sedoheptulose 7-phosphate <=> D-Xylulose 5-phosphate + D-Ribose 5-phosphate. Sedoheptulose 7-phosphate + D-Glyceraldehyde 3-phosphate <=> D-Ribose 5-phosphate + D-Xylulose 5-phosphate (R01641, EC 2.2.1.1). Catalysed by transketolase: TKT.
* D-Ribose 5-phosphate <=> 5-Phospho-alpha-D-ribose 1-diphosphate. ATP + D-Ribose 5-phosphate <=> AMP + 5-Phospho-alpha-D-ribose 1-diphosphate (R01049, EC 2.7.6.1). Catalysed by ribose-phosphate pyrophosphokinase: PRPS1 (103923387), PRPS2 (103924806).
* D-Ribose 5-phosphate <=> D-Ribulose 5-phosphate (R01056, EC 5.3.1.6). Catalysed by ribose 5-phosphate isomerase A: RPIA (103923525).
* D-Glyceraldehyde 3-phosphate + Sedoheptulose 7-phosphate <=> D-Erythrose 4-phosphate + D-Fructose 6-phosphate. Sedoheptulose 7-phosphate + D-Glyceraldehyde 3-phosphate <=> D-Erythrose 4-phosphate + D-Fructose 6-phosphate (R08575, EC 2.2.1.2). Catalysed by transaldolase: TALDO1 (103925109).
* D-Fructose 6-phosphate <=> D-Fructose 1,6-bisphosphate. D-Fructose 1,6-bisphosphate + H2O <=> D-Fructose 6-phosphate + Orthophosphate (R00762, EC 3.1.3.11). Catalysed by fructose-1,6-bisphosphatase I: 103920404, 103920452.
* L-2-Aminoadipate <=> 2-Oxoadipate. L-2-Aminoadipate + 2-Oxoglutarate <=> 2-Oxoadipate + L-Glutamate (R01939, EC 2.6.1.39). Catalysed by kynurenine/2-aminoadipate aminotransferase: AADAT (103922551).
* 2-Oxoadipate <=> Glutaryl-CoA. 2-Oxoadipate + CoA + NAD+ <=> Glutaryl-CoA + CO2 + NADH + H+ (R01933, EC 1.2.1.-). Catalysed by dihydrolipoyl dehydrogenase: DLD; 2-oxoglutarate dehydrogenase E2 component (dihydrolipoamide succinyltransferase): DLST; 2-oxoadipate dehydrogenase E1 component: DHTKD1 (103915024).
* L-2-Aminoadipate 6-semialdehyde <=> N6-(L-1,3-Dicarboxypropyl)-L-lysine. N6-(L-1,3-Dicarboxypropyl)-L-lysine + NAD+ + H2O <=> L-Glutamate + L-2-Aminoadipate 6-semialdehyde + NADH + H+ (R02313, EC 1.5.1.9). Catalysed by alpha-aminoadipic semialdehyde synthase: AASS (103923842).
* N6-(L-1,3-Dicarboxypropyl)-L-lysine <=> L-Lysine. N6-(L-1,3-Dicarboxypropyl)-L-lysine + NADP+ + H2O <=> L-Lysine + 2-Oxoglutarate + NADPH + H+ (R00716, EC 1.5.1.8). Catalysed by alpha-aminoadipic semialdehyde synthase: AASS.
* L-2-Aminoadipate <=> L-2-Aminoadipate 6-semialdehyde. L-2-Aminoadipate 6-semialdehyde + NAD+ + H2O <=> L-2-Aminoadipate + NADH + H+ (R03102, EC 1.2.1.31). Catalysed by aldehyde dehydrogenase family 7 member A1: ALDH7A1.
* L-2-Aminoadipate <=> L-2-Aminoadipate 6-semialdehyde. L-2-Aminoadipate 6-semialdehyde + NADP+ + H2O <=> L-2-Aminoadipate + NADPH + H+ (R03103, EC 1.2.1.31). Catalysed by aldehyde dehydrogenase family 7 member A1: ALDH7A1.
* Cephalosporin C <=> (7R)-7-(5-Carboxy-5-oxopentanoyl)aminocephalosporinate. Cephalosporin C + H2O + Oxygen <=> (7R)-7-(5-Carboxy-5-oxopentanoyl)aminocephalosporinate + Ammonia + Hydrogen peroxide (R07400, EC 1.4.3.3). Catalysed by D-amino-acid oxidase: DAO (103925695).
* S-Adenosyl-L-methionine <=> S-Adenosylmethioninamine. S-Adenosyl-L-methionine + H+ <=> S-Adenosylmethioninamine + CO2 (R00178, EC 4.1.1.50). Catalysed by S-adenosylmethionine decarboxylase: AMD1 (103918976).
* L-Arginine <=> Urea + L-Ornithine. L-Arginine + H2O <=> L-Ornithine + Urea (R00551, EC 3.5.3.1). Catalysed by arginase: ARG2 (103914365).
* L-Arginine <=> L-Citrulline. 2 L-Arginine + 4 Oxygen + 3 NADPH + 3 H+ <=> 2 Nitric oxide + 2 L-Citrulline + 3 NADP+ + 4 H2O (R00557, EC 1.14.13.39). Catalysed by nitric-oxide synthase, brain: NOS1 (103913684); nitric-oxide synthase, inducible: NOS2 (103912519).
* L-Arginine <=> Agmatine. L-Arginine <=> Agmatine + CO2 (R00566, EC 4.1.1.19). Catalysed by arginine decarboxylase: AZIN2 (103923779).
* Propanoyl-CoA <=> (S)-Methylmalonyl-CoA. ATP + Propanoyl-CoA + HCO3- <=> ADP + Orthophosphate + (S)-Methylmalonyl-CoA (R01859, EC 6.4.1.3). Catalysed by propionyl-CoA carboxylase alpha subunit: PCCA (103924783); propionyl-CoA carboxylase beta subunit: PCCB (103916926).
* Isocitrate <=> 2-Oxoglutarate. Isocitrate + NAD+ <=> 2-Oxoglutarate + CO2 + NADH + H+ (R00709, EC 1.1.1.41). Catalysed by isocitrate dehydrogenase (NAD+): IDH3A (103922031), 103923705.
* Isocitrate <=> Oxalosuccinate. Isocitrate + NADP+ <=> Oxalosuccinate + NADPH + H+ (R01899, EC 1.1.1.42). Catalysed by isocitrate dehydrogenase: IDH2 (103914787), IDH1 (103923780).
* Oxalosuccinate <=> 2-Oxoglutarate. Oxalosuccinate <=> 2-Oxoglutarate + CO2 (R00268, EC 1.1.1.42). Catalysed by isocitrate dehydrogenase: IDH2, IDH1.
* (S)-Malate <=> Fumarate. (S)-Malate <=> Fumarate + H2O (R01082, EC 4.2.1.2). Catalysed by fumarate hydratase, class II: FH (103922351).
* D-Glucose 1-phosphate <=> alpha-D-Glucose 6-phosphate (R00959, EC 5.4.2.2). Catalysed by phosphoglucomutase: PGM1 (103913335); phosphoglucomutase / phosphopentomutase: PGM2 (103914695).
* alpha-D-Glucose 6-phosphate <=> beta-D-Glucose 6-phosphate (R02739, EC 5.3.1.9). Catalysed by glucose-6-phosphate isomerase: GPI (103913772).
* beta-D-Glucose 6-phosphate <=> D-Glucono-1,5-lactone 6-phosphate. beta-D-Glucose 6-phosphate + NADP+ <=> D-Glucono-1,5-lactone 6-phosphate + NADPH + H+ (R02736, EC 1.1.1.363, 1.1.1.49). Catalysed by hexose-6-phosphate dehydrogenase: H6PD (103917966).
* D-Glucono-1,5-lactone 6-phosphate <=> 6-Phospho-D-gluconate. D-Glucono-1,5-lactone 6-phosphate + H2O <=> 6-Phospho-D-gluconate (R02035, EC 3.1.1.31). Catalysed by hexose-6-phosphate dehydrogenase: H6PD.
* alpha-D-Glucose 6-phosphate <=> beta-D-Fructose 6-phosphate (R02740, EC 5.3.1.9). Catalysed by glucose-6-phosphate isomerase: GPI.
* alpha-D-Glucose 6-phosphate <=> D-Fructose 6-phosphate (R13199, EC 5.3.1.9). Catalysed by glucose-6-phosphate isomerase: GPI.
* D-Glucose 1-phosphate <=> D-Glucose 6-phosphate (R08639, EC 5.4.2.2). Catalysed by phosphoglucomutase: PGM1.
* D-Glucose 6-phosphate <=> D-Glucose. ATP + D-Glucose <=> ADP + D-Glucose 6-phosphate (R00299, EC 2.7.1.1). Catalysed by hexokinase: HK1 (103918476), HKDC1 (103918477), HK3 (103918816), HK2 (103919658).
* D-Glucono-1,5-lactone <=> D-Gluconic acid. D-Glucono-1,5-lactone + H2O <=> D-Gluconic acid (R01519, EC 3.1.1.17). Catalysed by gluconolactonase: 103923038, 103923039.
* D-Gluconic acid <=> 6-Phospho-D-gluconate. ATP + D-Gluconic acid <=> ADP + 6-Phospho-D-gluconate (R01737, EC 2.7.1.12). Catalysed by gluconokinase: IDNK (103920390).
* D-Glucose 6-phosphate <=> D-Glucose. D-Glucose 6-phosphate + H2O <=> D-Glucose + Orthophosphate (R00303, EC 3.1.3.9). Catalysed by glucose-6-phosphatase: G6PC2 (103918154), G6PC1 (103919127).
* D-Glucose 6-phosphate <=> D-Fructose 6-phosphate (R00771, EC 5.3.1.9). Catalysed by glucose-6-phosphate isomerase: GPI.
* 1D-myo-Inositol 3-phosphate <=> myo-Inositol. 1D-myo-Inositol 3-phosphate + H2O <=> myo-Inositol + Orthophosphate (R01187, EC 3.1.3.25). Catalysed by myo-inositol-1(or 4)-monophosphatase: IMPA2 (103912333), IMPA1 (103926172).
* Starch <=> D-Glucose 1-phosphate. Starch + Orthophosphate <=> Amylose + D-Glucose 1-phosphate (R02111, EC 2.4.1.1). Catalysed by glycogen phosphorylase: PYGL (103916016), PYGB (103923108); glycogen debranching enzyme: AGL (103925100).
* Starch <=> Maltose + Dextrin. Starch <=> Dextrin + Maltose (R02112, EC 3.2.1.1). Catalysed by alpha-amylase: 103925087, 103925088.
* Maltodextrin <=> Maltose. Maltodextrin + H2O <=> Maltose (R11262, EC 3.2.1.1). Catalysed by alpha-amylase: 103925087, 103925088.
* Succinate <=> Succinyl-CoA. GTP + Succinate + CoA <=> GDP + Orthophosphate + Succinyl-CoA (R00432, EC 6.2.1.4). Catalysed by succinyl-CoA synthetase alpha subunit: SUCLG1 (103923524); succinyl-CoA synthetase beta subunit: SUCLA2 (103913466), SUCLG2 (103921824).
* Succinate <=> Succinyl-CoA. ITP + Succinate + CoA <=> IDP + Orthophosphate + Succinyl-CoA (R00727, EC 6.2.1.4). Catalysed by succinyl-CoA synthetase alpha subunit: SUCLG1; succinyl-CoA synthetase beta subunit: SUCLA2, SUCLG2.
* Succinate <=> Fumarate. Quinone + Succinate <=> Hydroquinone + Fumarate (R02164, EC 1.3.5.1). Catalysed by succinate dehydrogenase (ubiquinone) flavoprotein subunit: SDHA (103922329); succinate dehydrogenase (ubiquinone) iron-sulfur subunit: SDHB (103921337); succinate dehydrogenase (ubiquinone) cytochrome b560 subunit: SDHC (103915232); succinate dehydrogenase (ubiquinone) membrane anchor subunit: SDHD (103921570).
* L-Threonine <=> 2-Oxobutanoate. L-Threonine <=> 2-Oxobutanoate + Ammonia (R00996, EC 4.3.1.19). Catalysed by threonine dehydratase: 103924204; L-serine/L-threonine ammonia-lyase: SDSL.
* Fe-coproporphyrin III <=> Coproporphyrin III. Fe-coproporphyrin III + 2 H+ <=> Coproporphyrin III + Fe2+ (R11329, EC 4.99.1.9). Catalysed by protoporphyrin/coproporphyrin ferrochelatase: FECH.
* Aminofructose 6-phosphate <=> Iminoerythrose 4-phosphate. Aminofructose 6-phosphate + D-Ribose 5-phosphate <=> Iminoerythrose 4-phosphate + Sedoheptulose 7-phosphate (R06590, EC 2.2.1.1). Catalysed by transketolase: TKT.
* Cadaverine <=> 5-Aminopentanal. Cadaverine + H2O + Oxygen <=> 5-Aminopentanal + Ammonia + Hydrogen peroxide (R06740, EC 1.4.3.21). Catalysed by primary-amine oxidase: 103919117, AOC3.
* AMP <=> ADP. ADP + H2O <=> AMP + Orthophosphate (R00122, EC 3.6.1.5). Catalysed by apyrase: ENTPD1, ENTPD3, 103921135, 103921141.
* AMP <=> ADP. ATP + AMP <=> 2 ADP (R00127, EC 2.7.4.3). Catalysed by adenylate kinase: AK4 (103914038), AK8 (103915358), AK7 (103915678), AK2 (103923737), AK5 (103925163); adenylate kinase: AK6 (103923433); adenylate/nucleoside-diphosphate kinase: AK9.
* AMP <=> IMP. AMP + H2O <=> IMP + Ammonia (R00181, EC 3.5.4.6). Catalysed by AMP deaminase: AMPD2 (103916405), AMPD3 (103920738), AMPD1 (103923545).
* IMP <=> 1-(5'-Phosphoribosyl)-5-formamido-4-imidazolecarboxamide. IMP + H2O <=> 1-(5'-Phosphoribosyl)-5-formamido-4-imidazolecarboxamide (R01127, EC 3.5.4.10). Catalysed by phosphoribosylaminoimidazolecarboxamide formyltransferase / IMP cyclohydrolase: ATIC (103921664).
* IMP <=> Xanthosine 5'-phosphate. IMP + NAD+ + H2O <=> Xanthosine 5'-phosphate + NADH + H+ (R01130, EC 1.1.1.205). Catalysed by IMP dehydrogenase: IMPDH2 (103918918).
* Xanthosine 5'-phosphate <=> Xanthine. Xanthosine 5'-phosphate + Diphosphate <=> Xanthine + 5-Phospho-alpha-D-ribose 1-diphosphate (R02142, EC 2.4.2.8). Catalysed by hypoxanthine phosphoribosyltransferase: 103917652, HPRT1 (103923418).
* Xanthosine 5'-phosphate <=> Xanthosine. Xanthosine 5'-phosphate + H2O <=> Xanthosine + Orthophosphate (R02719, EC 3.1.3.5). Catalysed by 5'-nucleotidase: 103915536, NT5C (103916768), NT5M (103918794), NT5C2 (103920658), 103920686, NT5C1A (103923773); 5'-nucleotidase: NT5E (103924575).
* Xanthosine <=> Xanthine. Xanthosine + Orthophosphate <=> Xanthine + alpha-D-Ribose 1-phosphate (R02297, EC 2.4.2.1). Catalysed by purine-nucleoside phosphorylase: PNP (103922273).
* AMP <=> ADP. Nucleoside triphosphate + AMP <=> NDP + ADP (R00333, EC 2.7.4.10). Catalysed by nucleoside-triphosphate--adenylate kinase: AK3 (103919672).
* L-Asparagine <=> L-Aspartate. L-Asparagine + H2O <=> L-Aspartate + Ammonia (R00485, EC 3.5.1.1). Catalysed by L-asparaginase / beta-aspartyl-peptidase: ASRGL1 (103924604).
* Sulfate <=> Adenylyl sulfate. ATP + Sulfate <=> Diphosphate + Adenylyl sulfate (R00529, EC 2.7.7.4). Catalysed by 3'-phosphoadenosine 5'-phosphosulfate synthase: PAPSS1 (103919536), PAPSS2 (103924286).
* L-Asparagine <=> L-Aspartate. ATP + L-Aspartate + L-Glutamine + H2O <=> AMP + Diphosphate + L-Asparagine + L-Glutamate (R00578, EC 6.3.5.4). Catalysed by asparagine synthase (glutamine-hydrolysing): ASNS (103922366).
* N-Acetylornithine <=> L-Ornithine. N-Acetylornithine + H2O <=> Acetate + L-Ornithine (R00669, EC 3.5.1.14). Catalysed by aminoacylase: ACY1 (103915051).
* (S)-Lactate <=> Pyruvate. (S)-Lactate + NAD+ <=> Pyruvate + NADH + H+ (R00703, EC 1.1.1.27). Catalysed by L-lactate dehydrogenase: 103920706, LDHB (103924327).
* Ethanol <=> Acetaldehyde. Ethanol + NADP+ <=> Acetaldehyde + NADPH + H+ (R00746, EC 1.1.1.2). Catalysed by alcohol dehydrogenase (NADP+): AKR1A1 (103919132).
* Ethanol <=> Acetaldehyde. Ethanol + NAD+ <=> Acetaldehyde + NADH + H+ (R00754, EC 1.1.1.1). Catalysed by S-(hydroxymethyl)glutathione dehydrogenase / alcohol dehydrogenase: ADH5 (103919551); alcohol dehydrogenase 1/7: 103919512.
* 5-Phosphoribosylamine <=> 5-Phospho-alpha-D-ribose 1-diphosphate. 5-Phosphoribosylamine + Diphosphate + L-Glutamate <=> L-Glutamine + 5-Phospho-alpha-D-ribose 1-diphosphate + H2O (R01072, EC 2.4.2.14). Catalysed by amidophosphoribosyltransferase: PPAT (103926343).
* L-Leucine <=> 4-Methyl-2-oxopentanoate. L-Leucine + 2-Oxoglutarate <=> 4-Methyl-2-oxopentanoate + L-Glutamate (R01090, EC 2.6.1.42). Catalysed by branched-chain amino acid aminotransferase: BCAT1.
* Butanoyl-CoA <=> Crotonoyl-CoA. Butanoyl-CoA + FAD <=> FADH2 + Crotonoyl-CoA (R01175, EC 1.3.3.6, 1.3.8.1, 1.3.8.7). Catalysed by acyl-CoA oxidase: ACOX1, ACOX3; butyryl-CoA dehydrogenase: ACADS (103922688); acyl-CoA dehydrogenase: ACADM (103913986), 103915499; short-chain 2-methylacyl-CoA dehydrogenase: ACADSB (103918535).
* alpha-D-Glucose <=> beta-D-Glucose (R01602, EC 5.1.3.3). Catalysed by aldose 1-epimerase: GALM (103925074).
* beta-D-Glucose <=> beta-D-Glucose 6-phosphate. ATP + beta-D-Glucose <=> ADP + beta-D-Glucose 6-phosphate (R01600, EC 2.7.1.1). Catalysed by hexokinase: HK1, HKDC1, HK3, HK2.
* beta-D-Glucose <=> beta-D-Glucose 6-phosphate. beta-D-Glucose + ADP <=> beta-D-Glucose 6-phosphate + AMP (R09086, EC 2.7.1.147). Catalysed by ADP-dependent glucokinase: ADPGK (103913426).
* alpha-D-Glucose <=> alpha-D-Glucose 6-phosphate. ATP + alpha-D-Glucose <=> ADP + alpha-D-Glucose 6-phosphate (R01786, EC 2.7.1.1). Catalysed by hexokinase: HK1, HKDC1, HK3, HK2.
* (S)-3-Hydroxybutanoyl-CoA <=> Acetoacetyl-CoA. (S)-3-Hydroxybutanoyl-CoA + NAD+ <=> Acetoacetyl-CoA + NADH + H+ (R01975, EC 1.1.1.35). Catalysed by 3-hydroxyacyl-CoA dehydrogenase: HADH (103919565); enoyl-CoA hydratase / 3-hydroxyacyl-CoA dehydrogenase / 3,2-trans-enoyl-CoA isomerase: EHHADH (103916934).
* 2-Hexaprenyl-3-methyl-5-hydroxy-6-methoxy-1,4-benzoquinone <=> Ubiquinone-6. 2-Hexaprenyl-3-methyl-5-hydroxy-6-methoxy-1,4-benzoquinone + S-Adenosyl-L-methionine <=> Ubiquinone-6 + S-Adenosyl-L-homocysteine (R02175, EC 2.1.1.64). Catalysed by polyprenyldihydroxybenzoate methyltransferase / 3-demethylubiquinol 3-O-methyltransferase: COQ3.
* Bilirubin <=> Bilirubin beta-diglucuronide. 2 UDP-glucuronate + Bilirubin <=> 2 UDP + Bilirubin beta-diglucuronide (R02389, EC 2.4.1.17). Catalysed by glucuronosyltransferase: 103914166, 103914224, 103916423, 103923450.
* Bilirubin beta-diglucuronide <=> D-Urobilinogen. Bilirubin beta-diglucuronide + 2 H2O + 3 Reduced acceptor <=> D-Urobilinogen + 2 D-Glucuronate + 3 Acceptor (R04979, EC 3.2.1.31). Catalysed by beta-glucuronidase: GUSB (103925609).
* Bilirubin <=> Biliverdin. Bilirubin + NAD+ <=> Biliverdin + NADH + H+ (R02391, EC 1.3.1.24). Catalysed by biliverdin reductase: BLVRA (103914851).
* Bilirubin <=> Biliverdin. Bilirubin + NADP+ <=> Biliverdin + NADPH + H+ (R02393, EC 1.3.1.24). Catalysed by biliverdin reductase: BLVRA.
* Prunasin <=> Mandelonitrile. Prunasin + H2O <=> Mandelonitrile + D-Glucose (R02558, EC 3.2.1.21). Catalysed by beta-glucosidase: 103920495; beta-glucosidase: 103917013.
* Long-chain acyl-CoA <=> Long-chain fatty acid. Long-chain acyl-CoA + H2O <=> Long-chain fatty acid + CoA (R09450, EC 3.1.2.2). Catalysed by acyl-coenzyme A thioesterase 1/2/4: 103912791, 103912828, 103912836, 103912837; acyl-coenzyme A thioesterase 7: ACOT7 (103916262).
* Long-chain acyl-CoA <=> Long-chain alcohol. Long-chain acyl-CoA + 2 NADPH + 2 H+ <=> Long-chain alcohol + 2 NADP+ + CoA (R10104, EC 1.2.1.84). Catalysed by alcohol-forming fatty acyl-CoA reductase: FAR2 (103917231), FAR1 (103925730).
* Prunasin <=> Amygdalin. Prunasin + D-Glucose <=> Amygdalin + H2O (R02985, EC 3.2.1.21). Catalysed by beta-glucosidase: 103920495; beta-glucosidase: 103917013.
* (S)-3-Hydroxybutanoyl-CoA <=> Crotonoyl-CoA. (S)-3-Hydroxybutanoyl-CoA <=> Crotonoyl-CoA + H2O (R03026, EC 4.2.1.17). Catalysed by enoyl-CoA hydratase: ECHS1 (103924293); enoyl-CoA hydratase / 3-hydroxyacyl-CoA dehydrogenase / 3,2-trans-enoyl-CoA isomerase: EHHADH; enoyl-CoA hydratase / long-chain 3-hydroxyacyl-CoA dehydrogenase: HADHA (103923913).
* (S)-2-Methylbutanoyl-CoA <=> 2-Methylbut-2-enoyl-CoA. (S)-2-Methylbutanoyl-CoA + Acceptor <=> 2-Methylbut-2-enoyl-CoA + Reduced acceptor (R03172, EC 1.3.8.1, 1.3.8.5, 1.3.8.7). Catalysed by butyryl-CoA dehydrogenase: ACADS; acyl-CoA dehydrogenase: ACADM, 103915499; short-chain 2-methylacyl-CoA dehydrogenase: ACADSB.
* Links (S)-2-Methylbutanoyl-CoA and CoA. (S)-2-Methylbutanoyl-CoA + Enzyme N6-(dihydrolipoyl)lysine <=> CoA + [Dihydrolipoyllysine-residue (2-methylpropanoyl)transferase] S-(2-methylbutanoyl)dihydrolipoyllysine (R03174, EC 2.3.1.168). Catalysed by 2-oxoisovalerate dehydrogenase E2 component (dihydrolipoyl transacylase): DBT (103925178).
* Calcidiol <=> Vitamin D3. Calcidiol + [Oxidized NADPH---hemoprotein reductase] + H2O <=> Vitamin D3 + [Reduced NADPH---hemoprotein reductase] + Oxygen (R03611, EC 1.14.14.24). Catalysed by vitamin D 25-hydroxylase: 103923809.
* 5-Phosphoribosylamine <=> 5'-Phosphoribosylglycinamide. ATP + 5-Phosphoribosylamine + Glycine <=> ADP + Orthophosphate + 5'-Phosphoribosylglycinamide (R04144, EC 6.3.4.13). Catalysed by phosphoribosylamine--glycine ligase / phosphoribosylglycinamide formyltransferase / phosphoribosylformylglycinamidine cyclo-ligase: GART (103920259), 103920317.
* 5'-Phosphoribosylglycinamide <=> 5'-Phosphoribosyl-N-formylglycinamide. 10-Formyltetrahydrofolate + 5'-Phosphoribosylglycinamide <=> Tetrahydrofolate + 5'-Phosphoribosyl-N-formylglycinamide (R04325, EC 2.1.2.2). Catalysed by phosphoribosylamine--glycine ligase / phosphoribosylglycinamide formyltransferase / phosphoribosylformylglycinamidine cyclo-ligase: GART, 103920317.
* 2-(Formamido)-N1-(5'-phosphoribosyl)acetamidine <=> Aminoimidazole ribotide. ATP + 2-(Formamido)-N1-(5'-phosphoribosyl)acetamidine <=> ADP + Orthophosphate + Aminoimidazole ribotide (R04208, EC 6.3.3.1). Catalysed by phosphoribosylamine--glycine ligase / phosphoribosylglycinamide formyltransferase / phosphoribosylformylglycinamidine cyclo-ligase: GART, 103920317.
* 1-(5-Phospho-D-ribosyl)-5-amino-4-imidazolecarboxylate <=> Aminoimidazole ribotide. 1-(5-Phospho-D-ribosyl)-5-amino-4-imidazolecarboxylate <=> Aminoimidazole ribotide + CO2 (R04209, EC 4.1.1.21). Catalysed by phosphoribosylaminoimidazole carboxylase / phosphoribosylaminoimidazole-succinocarboxamide synthase: 103926281, 103926342.
* 1-(5-Phospho-D-ribosyl)-5-amino-4-imidazolecarboxylate <=> 1-(5'-Phosphoribosyl)-5-amino-4-(N-succinocarboxamide)-imidazole. ATP + 1-(5-Phospho-D-ribosyl)-5-amino-4-imidazolecarboxylate + L-Aspartate <=> ADP + Orthophosphate + 1-(5'-Phosphoribosyl)-5-amino-4-(N-succinocarboxamide)-imidazole (R04591, EC 6.3.2.6). Catalysed by phosphoribosylaminoimidazole carboxylase / phosphoribosylaminoimidazole-succinocarboxamide synthase: 103926281, 103926342.
* 1-(5'-Phosphoribosyl)-5-amino-4-(N-succinocarboxamide)-imidazole <=> 1-(5'-Phosphoribosyl)-5-amino-4-imidazolecarboxamide. 1-(5'-Phosphoribosyl)-5-amino-4-(N-succinocarboxamide)-imidazole <=> Fumarate + 1-(5'-Phosphoribosyl)-5-amino-4-imidazolecarboxamide (R04559, EC 4.3.2.2). Catalysed by adenylosuccinate lyase: ADSL (103915708).
* 1-(5'-Phosphoribosyl)-5-amino-4-imidazolecarboxamide <=> 1-(5'-Phosphoribosyl)-5-formamido-4-imidazolecarboxamide. 10-Formyltetrahydrofolate + 1-(5'-Phosphoribosyl)-5-amino-4-imidazolecarboxamide <=> Tetrahydrofolate + 1-(5'-Phosphoribosyl)-5-formamido-4-imidazolecarboxamide (R04560, EC 2.1.2.3). Catalysed by phosphoribosylaminoimidazolecarboxamide formyltransferase / IMP cyclohydrolase: ATIC.
* (2S,3S)-3-Hydroxy-2-methylbutanoyl-CoA <=> 2-Methylacetoacetyl-CoA. (2S,3S)-3-Hydroxy-2-methylbutanoyl-CoA + NAD+ <=> 2-Methylacetoacetyl-CoA + NADH + H+ (R04203, EC 1.1.1.35). Catalysed by 3-hydroxyacyl-CoA dehydrogenase: HADH; enoyl-CoA hydratase / 3-hydroxyacyl-CoA dehydrogenase / 3,2-trans-enoyl-CoA isomerase: EHHADH.
* (2S,3S)-3-Hydroxy-2-methylbutanoyl-CoA <=> 2-Methylbut-2-enoyl-CoA. (2S,3S)-3-Hydroxy-2-methylbutanoyl-CoA <=> 2-Methylbut-2-enoyl-CoA + H2O (R04204, EC 4.2.1.17). Catalysed by enoyl-CoA hydratase: ECHS1; enoyl-CoA hydratase / 3-hydroxyacyl-CoA dehydrogenase / 3,2-trans-enoyl-CoA isomerase: EHHADH; enoyl-CoA hydratase / long-chain 3-hydroxyacyl-CoA dehydrogenase: HADHA.
* Lathosterol <=> 7-Dehydrocholesterol. Lathosterol + 2 Ferrocytochrome b5 + Oxygen + 2 H+ <=> 7-Dehydrocholesterol + 2 Ferricytochrome b5 + 2 H2O (R07215, EC 1.14.19.20). Catalysed by Delta7-sterol 5-desaturase: SC5D.
* 1,7-Dimethylxanthine <=> 5-Acetylamino-6-formylamino-3-methyluracil (R07940, EC 2.3.1.5). Catalysed by arylamine N-acetyltransferase: 103923868, 103923870, 103923871.
* 1,7-Dimethylxanthine <=> 1,7-Dimethyluric acid. 1,7-Dimethylxanthine + Oxygen + H2O <=> 1,7-Dimethyluric acid + Hydrogen peroxide (R07977, EC 1.17.3.2). Catalysed by xanthine dehydrogenase/oxidase: XDH (103925004).
* alpha-D-Glucose <=> alpha-D-Glucose 6-phosphate. alpha-D-Glucose + ADP <=> alpha-D-Glucose 6-phosphate + AMP (R09085, EC 2.7.1.147). Catalysed by ADP-dependent glucokinase: ADPGK.
* Very-long-chain (3R)-3-hydroxyacyl-CoA <=> Very-long-chain 3-oxoacyl-CoA. Very-long-chain (3R)-3-hydroxyacyl-CoA + NADP+ <=> Very-long-chain 3-oxoacyl-CoA + NADPH + H+ (R10826, EC 1.1.1.330). Catalysed by 17beta-estradiol 17-dehydrogenase / very-long-chain 3-oxoacyl-CoA reductase: HSD17B12 (103921723).
* Very-long-chain (3R)-3-hydroxyacyl-CoA <=> Very-long-chain trans-2,3-dehydroacyl-CoA. Very-long-chain (3R)-3-hydroxyacyl-CoA <=> Very-long-chain trans-2,3-dehydroacyl-CoA + H2O (R10827, EC 4.2.1.134). Catalysed by very-long-chain (3R)-3-hydroxyacyl-CoA dehydratase: HACD3 (103914815), HACD2 (103919637), HACD4 (103920370), HACD1 (103922410).
* Very-long-chain trans-2,3-dehydroacyl-CoA <=> Very-long-chain acyl-CoA. Very-long-chain acyl-CoA + NADP+ <=> Very-long-chain trans-2,3-dehydroacyl-CoA + NADPH + H+ (R10828, EC 1.3.1.93). Catalysed by very-long-chain enoyl-CoA reductase: TECR (103925113).
* UDP-glucose <=> D-Glucose 1-phosphate. UDP-glucose + H2O <=> UMP + D-Glucose 1-phosphate (R00287, EC 3.6.1.9). Catalysed by ectonucleotide pyrophosphatase/phosphodiesterase family member 1/3: ENPP1 (103912687), ENPP3 (103912734).
* UDP-glucose <=> D-Glucose 1-phosphate. UTP + D-Glucose 1-phosphate <=> Diphosphate + UDP-glucose (R00289, EC 2.7.7.9). Catalysed by UTP--glucose-1-phosphate uridylyltransferase: UGP2 (103919578).
* UDP-glucose <=> Amylose. UDP-glucose + Amylose <=> UDP + Amylose (R00292, EC 2.4.1.11). Catalysed by glycogen synthase: GYS2 (103924326); glycogenin: GYG2 (103923047), GYG1 (103925284).
* D-Fructose <=> D-Fructose 6-phosphate. ATP + D-Fructose <=> ADP + D-Fructose 6-phosphate (R00760, EC 2.7.1.1). Catalysed by hexokinase: HK1, HKDC1, HK3, HK2.
* Sucrose <=> D-Fructose. Sucrose + H2O <=> D-Fructose + D-Glucose (R00801, EC 3.2.1.20). Catalysed by alpha-glucosidase: 103917273; maltase-glucoamylase: 103924874, SI (103925289); lysosomal alpha-glucosidase: 103913521; neutral alpha-glucosidase C: GANC (103912805).
* (S)-3-Methyl-2-oxopentanoic acid + Enzyme N6-(lipoyl)lysine <=> [Dihydrolipoyllysine-residue (2-methylpropanoyl)transferase] S-(2-methylbutanoyl)dihydrolipoyllysine + CO2 (R04225, EC 1.2.4.4). Catalysed by 2-oxoisovalerate dehydrogenase E1 component subunit beta: BCKDHB (103924589).
* Episterol + 2 Ferrocytochrome b5 + Oxygen + 2 H+ <=> 5,7,24(28)-Ergostatrienol + 2 Ferricytochrome b5 + 2 H2O (R07505). Catalysed by Delta7-sterol 5-desaturase: SC5D.
* Enzyme N6-(dihydrolipoyl)lysine + NAD+ <=> Enzyme N6-(lipoyl)lysine + NADH + H+ (R07618, EC 1.8.1.4). Catalysed by dihydrolipoyl dehydrogenase: DLD.

Other genes on the map
* PDHX (103917522): dihydrolipoamide dehydrogenase-binding protein of pyruvate dehydrogenase complex [K13997]
* BPNT2 (103923697): inositol monophosphatase 3 [K15759; EC 3.1.3.7]

Name of this pathway: Biosynthesis of secondary metabolites - Pygoscelis adeliae (Adelie penguin)
KEGG pathway padl01110

Modules complete in this genome
* C10-C20 isoprenoid biosynthesis, non-plant eukaryotes (M00367)
